E. coli iJR904 (bioasp/meneco-pp): Oxidative Phosphorylation
Organism: an organism or community that the file does not name
34 reactions.
The model file names no subsystems; reactions are grouped by the subsystem or pathway that their identifiers have in BiGG, VMH, KEGG or MetaCyc, so a group may be only a fragment of its pathway.

1. ATP synthase (four protons for one ATP), EC 3.6.3.14
   ADP C10H12N5O10P2 [cytosol] + 4 H+ [extraorganism] + Phosphate [cytosol] <=> ATP C10H12N5O13P3 [cytosol] + 3 H+ [cytosol] + H2O [cytosol]

2. Gamma-butyrobetainyl-CoA: carnitine CoA transferase, EC 2.8.3.21
   Gamma-butyrobetainyl-CoA + L-Carnitine <=> Gamma-butyrobetaine + L-Carnitinyl-CoA  (cytosol)

3. Crotonobetainyl-CoA: carnitine CoA transferase, EC 2.8.3.21
   L-Carnitine + Crotonobetainyl-CoA <=> Crotonobetaine + L-Carnitinyl-CoA  (cytosol)

4. Carnityl-CoA dehydratse, EC 4.2.1.149
   L-Carnitinyl-CoA <=> H2O + Crotonobetainyl-CoA  (cytosol)

5. Cytochrome oxidase bd (ubiquinol-8: 2 protons)
   2 H+ [cytosol] + 0.5 O2 [cytosol] + Ubiquinol-8 [cytosol] => 2 H+ [extraorganism] + H2O [cytosol] + Ubiquinone-8 [cytosol]

6. Cytochrome oxidase bo3 (ubiquinol-8: 2.5 protons)
   2.5 H+ [cytosol] + 0.5 O2 [cytosol] + Ubiquinol-8 [cytosol] => 2.5 H+ [extraorganism] + H2O [cytosol] + Ubiquinone-8 [cytosol]

7. Formate dehydrogenase (quinone-8: 2 protons), EC 1.2.2.1
   Formate [cytosol] + 3 H+ [cytosol] + Ubiquinone-8 [cytosol] => CO2 [cytosol] + 2 H+ [extraorganism] + Ubiquinol-8 [cytosol]

8. Glycerol-3-phosphate dehydrogenase (ubiquinone-8)
   Glycerol 3-phosphate + Ubiquinone-8 => Dihydroxyacetone phosphate + Ubiquinol-8  (cytosol)

9. Glucose dehydrogenase (ubiquinone-8 as acceptor)
   glc-D [extraorganism] + H2O [extraorganism] + Ubiquinone-8 [cytosol] => H+ [extraorganism] + D-Gluconate [extraorganism] + Ubiquinol-8 [cytosol]

10. D-lactate dehydrogenase
   lac-D + Ubiquinone-8 => Pyruvate + Ubiquinol-8  (cytosol)

11. Pyruvate oxidase
   H2O + Pyruvate + Ubiquinone-8 => CO2 + Acetate + Ubiquinol-8  (cytosol)

12. L-Lactate dehydrogenase (ubiquinone), EC 1.1.2.3
   lac-L + Ubiquinone-8 => Pyruvate + Ubiquinol-8  (cytosol)

13. NADH dehydrogenase (ubiquinone-8 )
   H+ + NADH + Ubiquinone-8 => NAD+ + Ubiquinol-8  (cytosol)

14. NAD transhydrogenase, EC 1.6.1.1, 1.6.1.2, 1.6.1.3
   NAD+ + NADPH => NADP+ + NADH  (cytosol)

15. Nitrate reductase (Ubiquinol-8)
   2 H+ [cytosol] + Nitrate [cytosol] + Ubiquinol-8 [cytosol] => Nitrite [cytosol] + 2 H+ [extraorganism] + H2O [cytosol] + Ubiquinone-8 [cytosol]

16. Nitrite Reductase (NADH), EC 1.7.1.15, 1.7.1.4
   5 H+ + 3 NADH + Nitrite => 2 H2O + Ammonium + 3 NAD+  (cytosol)

17. Succinate dehyrdogenase
   FADH2 + Ubiquinone-8 <=> FAD + Ubiquinol-8  (cytosol)

18. NAD(P) transhydrogenase, EC 1.6.1.1
   2 H+ [extraorganism] + NADH [cytosol] + NADP+ [cytosol] => 2 H+ [cytosol] + NADPH [cytosol] + NAD+ [cytosol]

19. Thioredoxin reductase (NADPH), EC 1.6.4.5, 1.8.1.9
   H+ + NADPH + Oxidized thioredoxin => NADP+ + Reduced thioredoxin  (cytosol)

20. Dimethyl sulfoxide reductase (Menaquinol 8)
   Dimethyl sulfoxide + Menaquinol 8 => Dimethyl sulfide + Menaquinone 8 + H2O  (cytosol)

21. Formate Dehydrogenase (menaquinone-8: 2 protons), EC 1.2.2.1
   Formate [cytosol] + 3 H+ [cytosol] + Menaquinone 8 [cytosol] => CO2 [cytosol] + 2 H+ [extraorganism] + Menaquinol 8 [cytosol]

22. Dimethyl sulfoxide reductase (Menaquinol 8)
   Dimethyl sulfoxide [extraorganism] + Menaquinol 8 [cytosol] => Menaquinone 8 [cytosol] + Dimethyl sulfide [extraorganism] + H2O [extraorganism]

23. Glycerol-3-phosphate dehydrogenase (menaquinone-8)
   Glycerol 3-phosphate + Menaquinone 8 => Menaquinol 8 + Dihydroxyacetone phosphate  (cytosol)

24. Nitrate reductase (Menaquinol-8)
   2 H+ [cytosol] + Menaquinol 8 [cytosol] + Nitrate [cytosol] => Nitrite [cytosol] + 2 H+ [extraorganism] + Menaquinone 8 [cytosol] + H2O [cytosol]

25. L-Lactate dehydrogenase (menaquinone), EC 1.1.2.3
   lac-L + Menaquinone 8 => Pyruvate + Menaquinol 8  (cytosol)

26. Trimethylamine N-oxide reductase (menaquinol 8)
   H+ + Menaquinol 8 + Trimethylamine N-oxide => Menaquinone 8 + H2O + Trimethylamine  (cytosol)

27. NADH dehydrogenase (menaquinone-8 & 2 protons), EC 1.6.5.3
   3 H+ [cytosol] + Menaquinone 8 [cytosol] + NADH [cytosol] => 2 H+ [extraorganism] + Menaquinol 8 [cytosol] + NAD+ [cytosol]

28. Trimethylamine N-oxide reductase (menaquinol 8)
   H+ [extraorganism] + Menaquinol 8 [cytosol] + Trimethylamine N-oxide [extraorganism] => Trimethylamine [extraorganism] + Menaquinone 8 [cytosol] + H2O [extraorganism]

29. Dimethyl sulfoxide reductase (Demethylmenaquinol 8)
   2-Demethylmenaquinol 8 [cytosol] + Dimethyl sulfoxide [extraorganism] => Dimethyl sulfide [extraorganism] + 2-Demethylmenaquinone 8 [cytosol] + H2O [extraorganism]

30. Glycerol-3-phosphate dehydrogenase (demethylmenaquinone-8), EC 1.1.99.5
   2-Demethylmenaquinone 8 + Glycerol 3-phosphate => 2-Demethylmenaquinol 8 + Dihydroxyacetone phosphate  (cytosol)

31. Trimethylamine N-oxide reductase (demethylmenaquinol 8)
   2-Demethylmenaquinol 8 + H+ + Trimethylamine N-oxide => H2O + Trimethylamine + 2-Demethylmenaquinone 8  (cytosol)

32. Hydrogenase (Demethylmenaquinone-8: 2 protons), EC 1.18.99.1
   2-Demethylmenaquinone 8 [cytosol] + Hydrogen [cytosol] + 2 H+ [cytosol] => 2-Demethylmenaquinol 8 [cytosol] + 2 H+ [extraorganism]

33. NADH dehydrogenase (demethylmenaquinone-8 & 2.8 protons), EC 1.6.5.3
   2-Demethylmenaquinone 8 [cytosol] + 3.8 H+ [cytosol] + NADH [cytosol] => 2-Demethylmenaquinol 8 [cytosol] + 2.8 H+ [extraorganism] + NAD+ [cytosol]

34. NADH dehydrogenase (demethylmenaquinone-8 & 0 protons)
   2-Demethylmenaquinone 8 + H+ + NADH => 2-Demethylmenaquinol 8 + NAD+  (cytosol)